iMM904_peroxisome_gpd1-updated_fbc2 (silicolife/yeastchassis): Transport  Nuclear
Organism: Saccharomyces cerevisiae S288C
28 reactions.

1. acetyl CoA transport nuclear
   Acetyl CoA [cytosol] <-> Acetyl CoA [nucleus]

2. 2 oxoglutarate nuclear transport via proton symport
   2 Oxoglutarate [cytosol] + H [cytosol] <-> 2 Oxoglutarate [nucleus] + H [nucleus]

3. AMP transport via diffusion cytosol to nucleus
   AMP [nucleus] <-> AMP [cytosol]

4. N carbomoyl L aspartate transport diffusion
   N Carbamoyl L aspartate [nucleus] <-> N Carbamoyl L aspartate [cytosol]

5. carbamoyl phosphate nuclear transport via diffusion
   Carbamoyl phosphate [cytosol] <-> Carbamoyl phosphate [nucleus]

6. CDP nuclear transport
   CDP [cytosol] <-> CDP [nucleus]

7. CO2 nuclear transport via diffusion
   CO2 [nucleus] <-> CO2 [cytosol]

8. coenzyme A transport nuclear
   Coenzyme A [cytosol] <-> Coenzyme A [nucleus]

9. DADP nuclear transport
   dADP [cytosol] <-> dADP [nucleus]

10. dCDP nuclear transport
   dCDP [cytosol] <-> dCDP [nucleus]

11. dGDP nuclear transport
   dGDP [cytosol] <-> dGDP [nucleus]

12. dUMP nuclear transport
   dUMP [cytosol] <-> dUMP [nucleus]

13. GDP nuclear transport
   GDP [cytosol] <-> GDP [nucleus]

14. glutamine nuclear transport via proton symport
   L Glutamine [cytosol] + H [cytosol] <-> L Glutamine [nucleus] + H [nucleus]

15. glutamate nuclear transport via proton symport
   L Glutamate [cytosol] + H [cytosol] <-> L Glutamate [nucleus] + H [nucleus]

16. hydrogen peroxide nuclear transport
   Hydrogen peroxide [cytosol] <-> Hydrogen peroxide [nucleus]

17. H2O transport nuclear
   H2O [nucleus] <-> H2O [cytosol]

18. bicarbonate nuclear transport via diffusion
   Bicarbonate [cytosol] <-> Bicarbonate [nucleus]

19. 1D myo Inositol 1 4 5 trisphosphate nuclear transport via diffusion
   1D myo Inositol 1 4 5 trisphosphate [cytosol] <-> 1D myo Inositol 1 4 5 trisphosphate [nucleus]

20. inositol hexakisphosphate nuclear transport diffusion
   myo Inositol hexakisphosphate [cytosol] <-> myo Inositol hexakisphosphate [nucleus]

21. NAD transport nuclear through pores
   Nicotinamide adenine dinucleotide [nucleus] <-> Nicotinamide adenine dinucleotide [cytosol]

22. ammonia nuclear transport
   Ammonium [cytosol] <-> Ammonium [nucleus]

23. phosphate nuclear transport via proton symport
   H [cytosol] + Phosphate [cytosol] <-> H [nucleus] + Phosphate [nucleus]

24. phosphatidyl 1D myo insoitol nuclear transport yeast specific
   phosphatidyl 1D myo inositol yeast specific [cytosol] <-> phosphatidyl 1D myo inositol yeast specific [nucleus]

25. phosphatidyl 1D myo 4 inositol nuclear transport yeast specific
   phosphatidyl 1D myo 4 inositol yeast specific [cytosol] <-> phosphatidyl 1D myo 4 inositol yeast specific [nucleus]

26. UMP nuclear transport
   UMP [cytosol] <-> UMP [nucleus]

27. aspartate nuclear transport via proton symport
   L Aspartate [cytosol] + H [cytosol] <-> L Aspartate [nucleus] + H [nucleus]

28. L aspartate nuclear transport via diffusion
   L Aspartate [nucleus] <-> L Aspartate [cytosol]